Male whole body metabolic reconstruction, Harvey. (Digital-Metabolic-Twin-Centre/gpuGEM): Reactions with no subsystem (part 6 of 112)
Organism: Homo sapiens
29188 reactions and 1280 genes.

- Colon_3ddecdicoa => Colon_2ddecdicoa in the compartment x. Colon_FAOXC122x, encoded by EHHADH or ECI2.
- Colon_nad + Colon_coa + Colon_h2o + Colon_2ddecdicoa => Colon_h + Colon_nadh + Colon_accoa + Colon_dece4coa in the compartment x. Colon_FOAXC122C101x, encoded by EHHADH and HSD17B4 and ACAA1.
- Colon_fad + Colon_dece4coa <=> Colon_fadh2 + Colon_dec24dicoa in the compartment x. Colon_RE1519X, encoded by ACOX1 or ACOX3.
- Colon_fad + Colon_lnlccoa <=> Colon_fadh2 + Colon_CE2434 in the compartment x. Colon_RE1516X, encoded by ACOX1 or ACOX3.
- Colon_h2o + Colon_CE2434 <=> Colon_CE2421 in the compartment x. Colon_RE1523X, encoded by EHHADH.
- Colon_o2 + Colon_dece4coa => Colon_h2o2 + Colon_dec24dicoa in the compartment x. Colon_FAOXC101C102x, encoded by ACOX1.
- Colon_dece4coa => 2 Colon_h + Colon_dec24dicoa in the compartment x. Colon_HMR_3321, encoded by ACOX3 or ACOX1.
- Colon_nad + Colon_coa + Colon_tdcoa + Colon_o2 + Colon_h2o => Colon_h + Colon_nadh + Colon_accoa + Colon_ddcacoa + Colon_h2o2 in the compartment x. Colon_FAOXC14C12x, encoded by ACOX1 and EHHADH and HSD17B4 and ACAA1.
- Colon_nad + Colon_coa + Colon_o2 + Colon_h2o + Colon_c14dccoa => Colon_h + Colon_nadh + Colon_accoa + Colon_h2o2 + Colon_c12dccoa in the compartment x. Colon_FAOXC14DCC12DCx, encoded by ACOX1 and EHHADH and HSD17B4 and ACAA1.
- Colon_h2o + Colon_c12dccoa => Colon_h + Colon_coa + Colon_dodecanac in the compartment x. Colon_C12DCACOT, encoded by ACOT8.
- Colon_coa + Colon_atp + Colon_prist => Colon_amp + Colon_ppi + Colon_pristcoa in the compartment x. Colon_FAOXC15ATPx, encoded by SLC27A2.
- 3 Colon_nad + 3 Colon_coa + 2 Colon_o2 + 3 Colon_h2o + Colon_pristcoa => 3 Colon_h + 3 Colon_nadh + Colon_accoa + 2 Colon_h2o2 + Colon_dmnoncoa + 2 Colon_ppcoa in the compartment x. Colon_PEROXx, encoded by HSD17B4 and ACOX3 and ACAA1 and EHHADH.
- Colon_nad + Colon_coa + Colon_o2 + Colon_h2o + Colon_pristcoa => Colon_h + Colon_nadh + Colon_h2o2 + Colon_ppcoa + Colon_tmtrdcoa in the compartment x. Colon_FAOXC15BRC13BRx, encoded by ACOX3 and EHHADH and HSD17B4 and ACAA1.
- Colon_nad + Colon_coa + Colon_o2 + Colon_h2o + Colon_tmtrdcoa => Colon_h + Colon_nadh + Colon_accoa + Colon_h2o2 + Colon_tmuncoa in the compartment x. Colon_FAOXC13BRC11BRx, encoded by ACOX3 and EHHADH and HSD17B4 and ACAA1.
- Colon_nad + Colon_coa + Colon_o2 + Colon_h2o + Colon_hexde7coa => Colon_h + Colon_nadh + Colon_accoa + Colon_h2o2 + Colon_tetde5coa in the compartment x. Colon_FAOXC161C141x, encoded by ACOX1 and EHHADH and HSD17B4 and ACAA1.
- Colon_coa + Colon_atp + Colon_phyt => Colon_amp + Colon_ppi + Colon_phytcoa in the compartment x. Colon_FAOXC16BRx, encoded by SLC27A2.
- Colon_nad + Colon_coa + Colon_pmtcoa + Colon_o2 + Colon_h2o => Colon_h + Colon_nadh + Colon_accoa + Colon_tdcoa + Colon_h2o2 in the compartment x. Colon_FAOXC16C14x, encoded by ACOX1 and EHHADH and HSD17B4 and ACAA1.
- Colon_nad + Colon_coa + Colon_o2 + Colon_h2o + Colon_hexdicoa => Colon_h + Colon_nadh + Colon_accoa + Colon_h2o2 + Colon_c14dccoa in the compartment x. Colon_FAOXC16DCC14DCx, encoded by ACOX1 and EHHADH and HSD17B4 and ACAA1.
- Colon_nad + Colon_coa + Colon_o2 + Colon_h2o + Colon_ocde9ecoa => Colon_h + Colon_nadh + Colon_accoa + Colon_h2o2 + Colon_hexde7coa in the compartment x. Colon_FAOXC181C161x, encoded by ACOX1 and EHHADH and HSD17B4 and ACAA1.
- Colon_nad + Colon_coa + Colon_o2 + Colon_h2o + Colon_strdnccoa => Colon_h + Colon_nadh + Colon_accoa + Colon_h2o2 + Colon_4hexdtetcoa in the compartment x. Colon_FAOXC184C164x, encoded by ACOX1 and EHHADH and HSD17B4 and ACAA1.
- Colon_o2 + Colon_4hexdtetcoa => Colon_h2o2 + Colon_hexdpencoa in the compartment x. Colon_FAOXC164C165x, encoded by ACOX1.
- Colon_nad + Colon_coa + Colon_o2 + Colon_h2o + Colon_ei11ecoa => Colon_h + Colon_nadh + Colon_accoa + Colon_h2o2 + Colon_ocde9ecoa in the compartment x. Colon_FAOXC201C181x, encoded by ACOX1 and EHHADH and HSD17B4 and ACAA1.
- Colon_nad + Colon_coa + Colon_o2 + Colon_h2o + Colon_doco13ecoa => Colon_h + Colon_nadh + Colon_accoa + Colon_h2o2 + Colon_ei11ecoa in the compartment x. Colon_FAOXC221C201x, encoded by ACOX1 and EHHADH and HSD17B4 and ACAA1.
- Colon_nad + Colon_coa + Colon_o2 + Colon_h2o + Colon_nrvnccoa => Colon_h + Colon_nadh + Colon_accoa + Colon_h2o2 + Colon_doco13ecoa in the compartment x. Colon_FAOXC241C221x, encoded by ACOX1 and EHHADH and HSD17B4 and ACAA1.
- Colon_nad + Colon_coa + Colon_h2o + Colon_hx2coa => Colon_h + Colon_nadh + Colon_accoa + Colon_btcoa in the compartment x. Colon_FAOXC61C4x, encoded by EHHADH and HSD17B4 and ACAA1.
- Colon_nad + Colon_coa + Colon_o2 + Colon_h2o + Colon_adpcoa => Colon_h + Colon_nadh + Colon_accoa + Colon_h2o2 + Colon_succoa in the compartment x. Colon_FAOXC6DCC4DCx, encoded by ACOX1 and EHHADH and HSD17B4 and ACAA1.
- Colon_crn + Colon_succoa <=> Colon_coa + Colon_c4dc in the compartment x. Colon_SUCCCROT, encoded by CROT.
- Colon_nad + Colon_coa + Colon_o2 + Colon_h2o + Colon_octe5coa => Colon_h + Colon_nadh + Colon_accoa + Colon_h2o2 + Colon_hexe3coa in the compartment x. Colon_FAOXC81C61x, encoded by ACOX1 and EHHADH and HSD17B4 and ACAA1.
- Colon_hexe3coa => Colon_hx2coa in the compartment x. Colon_FAOXC61x, encoded by EHHADH or ECI2.
- Colon_crn + Colon_sbcoa <=> Colon_coa + Colon_c8dc in the compartment x. Colon_SUBERCROT, encoded by CROT.
- 2 Colon_nad + 2 Colon_coa + Colon_ttccoa + 2 Colon_o2 + 2 Colon_h2o => 2 Colon_h + 2 Colon_nadh + 2 Colon_accoa + 2 Colon_h2o2 + Colon_arachcoa in the compartment x. Colon_FAOXC240200x, encoded by (ACOX1 and HSD17B4 and ACAA1) or (ACAA1 and ACOX1 and EHHADH) or (ACOX1 and ACAA1 and EHHADH) or (HSD17B4 and ACAA1 and ACOX1).
- Colon_nad + Colon_coa + Colon_o2 + Colon_h2o + Colon_tettet6coa => Colon_h + Colon_nadh + Colon_accoa + Colon_h2o2 + Colon_adrncoa in the compartment x. Colon_FAOXC2442246x, encoded by (ACOX1 and HSD17B4 and ACAA1) or (ACOX1 and ACAA1 and EHHADH) or (ACAA1 and ACOX1 and EHHADH) or (HSD17B4 and ACAA1 and ACOX1).
- Colon_nad + Colon_coa + Colon_o2 + Colon_h2o + Colon_tetpent3coa => Colon_h + Colon_nadh + Colon_accoa + Colon_h2o2 + Colon_clpndcoa in the compartment x. Colon_FAOXC2452253x, encoded by (HSD17B4 and ACAA1 and ACOX1) or (ACAA1 and ACOX1 and EHHADH) or (ACOX1 and ACAA1 and EHHADH) or (ACOX1 and HSD17B4 and ACAA1).
- Colon_nad + Colon_coa + Colon_o2 + Colon_h2o + Colon_tetpent6coa => Colon_h + Colon_nadh + Colon_accoa + Colon_h2o2 + Colon_dcsptn1coa in the compartment x. Colon_FAOXC2452256x, encoded by (HSD17B4 and ACAA1 and ACOX1) or (ACOX1 and HSD17B4 and ACAA1) or (ACAA1 and ACOX1 and EHHADH) or (ACOX1 and ACAA1 and EHHADH).
- Colon_o2 + Colon_dcsptn1coa => Colon_h2o2 + Colon_docohexcoa in the compartment x. Colon_FAOXC225C226x, encoded by ACOX1.
- Colon_nad + Colon_coa + Colon_o2 + Colon_h2o + Colon_tethex3coa => Colon_h + Colon_nadh + Colon_accoa + Colon_h2o2 + Colon_c226coa in the compartment x. Colon_FAOXC246226x, encoded by (HSD17B4 and ACAA1 and ACOX1) or (ACOX1 and HSD17B4 and ACAA1) or (ACAA1 and ACOX1 and EHHADH) or (ACOX1 and ACAA1 and EHHADH).
- Colon_nad + Colon_coa + Colon_o2 + Colon_h2o + Colon_hexccoa => Colon_h + Colon_nadh + Colon_accoa + Colon_ttccoa + Colon_h2o2 in the compartment x. Colon_FAOXC260240x, encoded by (HSD17B4 and ACAA1 and ACOX1) or (ACOX1 and ACAA1 and EHHADH) or (ACOX1 and HSD17B4 and ACAA1) or (ACAA1 and ACOX1 and EHHADH).
- Colon_nad + Colon_coa + Colon_ttccoa + Colon_o2 + Colon_h2o => Colon_h + Colon_nadh + Colon_accoa + Colon_h2o2 + Colon_docoscoa in the compartment x. Colon_FAOXC24C22x, encoded by ACOX1 and EHHADH and HSD17B4 and ACAA1.
- Colon_nad + Colon_coa + Colon_o2 + Colon_h2o + Colon_docoscoa => Colon_h + Colon_nadh + Colon_accoa + Colon_h2o2 + Colon_arachcoa in the compartment x. Colon_FAOXC22C20x, encoded by ACOX1 and EHHADH and HSD17B4 and ACAA1.
- Colon_o2 + Colon_h2o + Colon_sarcs => Colon_h2o2 + Colon_gly + Colon_fald in the compartment x. Colon_SARCOXp, encoded by PIPOX.
- Colon_h2o + Colon_CE5114 <=> Colon_CE4791 in the compartment x. Colon_RE2986X, encoded by EHHADH.
- Colon_h2o + Colon_CE2437 <=> Colon_CE2438 in the compartment x. Colon_RE2990X, encoded by EHHADH.
- Colon_o2 + Colon_h2o + Colon_asp_D => Colon_h2o2 + Colon_nh4 + Colon_oaa in the compartment x. Colon_DASPO1p, encoded by DDO or DDO.
- Colon_h2o + Colon_CE4838 <=> Colon_CE4832 in the compartment x. Colon_RE3159X, encoded by EHHADH.
- Colon_nad + Colon_h2o + Colon_phyt2ohcoa => 2 Colon_h + Colon_nadh + Colon_prist + Colon_formcoa in the compartment x. Colon_FAOXC15NADx, encoded by HACL1 and ALDH3A2.
- Colon_crn + Colon_lnlccoa => Colon_coa + Colon_lnlccrn in the compartment x. Colon_r0440, encoded by CPT1A and CPT2.
- Colon_o2 + Colon_lnlncgcoa => Colon_h2o2 + Colon_CE2437 in the compartment x. Colon_RE2997X, encoded by ACOX3 or ACOX2 or ACOX1.
- Colon_o2 + Colon_CE5166 => Colon_h2o2 + Colon_cholcoads in the compartment x. Colon_RE3247X, encoded by ACOX3 or ACOX2 or ACOX1.
- Colon_h2o + Colon_hspg => Colon_Ser_Gly_Ala_X_Gly + Colon_hs in the compartment l. Colon_HSPASEly, no gene assigned.
- Colon_h2o + Colon_coa => Colon_pi + Colon_dpcoa in the compartment l. Colon_LAPCOAl, encoded by ACP2 or ACP3 or ACP6 or ACP5.
- Colon_gthrd + Colon_leuktrA4 => Colon_leuktrC4 in the endoplasmic reticulum. Colon_LTC4Sr, encoded by LTC4S or MGST3 or LTC4S or MGST2.
- Colon_h2o + Colon_leuktrC4 <=> Colon_glu_L + Colon_leuktrD4 in the endoplasmic reticulum. Colon_GGT5r, encoded by GGT5.
- Colon_h2o + Colon_amp => Colon_pi + Colon_adn in the compartment l. Colon_NTD7l, encoded by ACP2 or ACP3 or ACP6 or ACP5.
- Colon_h2o + Colon_ksii_core2 => Colon_acnam + Colon_ksii_core2_deg1 in the compartment l. Colon_SIAASE3ly, encoded by CTSA and GLB1 and GALNS and NEU1.
- Colon_h2o + Colon_ksii_core4 => Colon_acnam + Colon_ksii_core4_deg1 in the compartment l. Colon_SIAASE4ly, encoded by CTSA and GLB1 and GALNS and NEU1.
- Colon_h2o + Colon_sphmyln_hs => Colon_h + Colon_crm_hs + Colon_cholp in the compartment l. Colon_SMPD3l, encoded by SMPD3 or SMPD3 or SMPD1.
- Colon_udpgal + Colon_glc_D => Colon_h + Colon_udp + Colon_lcts in the Golgi apparatus. Colon_UGALGTg, encoded by (LALBA and B4GALT1) or B4GALT2 or B4GALT2.
- Colon_bilirub + Colon_udpglcur <=> Colon_bilglcur + Colon_udp in the endoplasmic reticulum. Colon_UGT1A10r, encoded by UGT1A8.
- Colon_h2o + Colon_udp => Colon_h + Colon_pi + Colon_ump in the endoplasmic reticulum. Colon_NDP7er, encoded by CANT1 or ENTPD5 or ENTPD4.
- Colon_h + Colon_nadph + Colon_44mctr => Colon_nadp + Colon_44mzym in the endoplasmic reticulum. Colon_C14STRr, encoded by TM7SF2.
- 2 Colon_o2 + Colon_h + Colon_nadph + Colon_44mzym => 2 Colon_h2o + Colon_nadp + Colon_4mzym_int1 in the endoplasmic reticulum. Colon_r1134, no gene assigned.
- Colon_nadp + Colon_4mzym_int1 => Colon_h + Colon_nadph + Colon_co2 + Colon_4mzym_int2 in the endoplasmic reticulum. Colon_C3STDH1Pr, encoded by NSDHL.
- Colon_o2 + Colon_nadp + Colon_4mzym_int2 => Colon_h + Colon_nadph + Colon_co2 + Colon_zym_int2 in the endoplasmic reticulum. Colon_C4STMO2Pr, encoded by NSDHL.
- Colon_h + Colon_nadph + Colon_zym_int2 => Colon_nadp + Colon_zymst in the endoplasmic reticulum. Colon_C3STKR2r, encoded by HSD17B4.
- Colon_nadp + Colon_g6p <=> Colon_h + Colon_nadph + Colon_6pgl in the endoplasmic reticulum. Colon_G6PDH2rer, encoded by H6PD or G6PD.
- Colon_h2o + Colon_6pgl => Colon_h + Colon_6pgc in the endoplasmic reticulum. Colon_PGLer, encoded by H6PD.
- Colon_nadp + Colon_6pgc => Colon_nadph + Colon_co2 + Colon_ru5p_D in the endoplasmic reticulum. Colon_GNDer, encoded by PGD.
- Colon_o2 + Colon_h + Colon_nadph + Colon_chsterol => Colon_h2o + Colon_nadp + Colon_xol25oh in the endoplasmic reticulum. Colon_CH25H, encoded by CH25H.
- Colon_h2o + 0.1 Colon_dolglcp_L => Colon_h + 0.1 Colon_dolp_L + Colon_glc_D in the endoplasmic reticulum. Colon_DOLGPP_Ler, no gene assigned.
- Colon_h2o + 0.1 Colon_dolp_L => Colon_pi + 0.1 Colon_dolichol_L in the endoplasmic reticulum. Colon_DOLPGT3_Ler, encoded by ALG10.
- Colon_h + Colon_glc_D + Colon_cbp => Colon_co2 + Colon_nh4 + Colon_g6p in the endoplasmic reticulum. Colon_CBPPer, encoded by G6PC1 or G6PC2 or G6PC3.
- Colon_nad + Colon_g6p <=> Colon_h + Colon_nadh + Colon_6pgl in the endoplasmic reticulum. Colon_G6PDH1rer, encoded by H6PD.
- Colon_h + Colon_nadph + Colon_ddsmsterol => Colon_nadp + Colon_dsmsterol in the endoplasmic reticulum. Colon_DHCR71r, encoded by DHCR7.
- Colon_fadh2 + Colon_dsmsterol => Colon_chsterol + Colon_fad in the endoplasmic reticulum. Colon_DHCR243r, encoded by DHCR24.
- Colon_o2 + Colon_h + Colon_nadph + Colon_chsterol => Colon_h2o + Colon_nadp + Colon_xol24oh in the endoplasmic reticulum. Colon_P45046A1r, encoded by CYP46A1.
- Colon_h2o + Colon_pchol_hs => Colon_h + Colon_chol + Colon_pa_hs in the endoplasmic reticulum. Colon_PCHOLPr_hs, encoded by PLD1.
- Colon_7dhchsterol + Colon_h + Colon_nadph => Colon_nadp + Colon_chsterol in the endoplasmic reticulum. Colon_DHCR72r, encoded by DHCR7.
- Colon_chsterol + Colon_pmtcoa => Colon_coa + Colon_HC02020 in the endoplasmic reticulum. Colon_r1164, encoded by SOAT1 or SOAT2.
- Colon_h2o + Colon_HC02020 => Colon_h + Colon_chsterol + Colon_hdca in the endoplasmic reticulum. Colon_r1172, encoded by LIPA or CEL.
- Colon_chsterol + Colon_hdd2coa => Colon_coa + Colon_HC02021 in the endoplasmic reticulum. Colon_r1165, encoded by SOAT1 or SOAT2.
- Colon_h2o + Colon_HC02021 => Colon_h + Colon_chsterol + Colon_hdcea in the endoplasmic reticulum. Colon_r1174, encoded by LIPA or CEL.
- Colon_chsterol + Colon_odecoa => Colon_coa + Colon_HC02023 in the endoplasmic reticulum. Colon_r1167, encoded by SOAT1 or SOAT2.
- Colon_h2o + Colon_HC02023 => Colon_h + Colon_chsterol + Colon_ocdcea in the endoplasmic reticulum. Colon_r1177, encoded by LIPA or CEL.
- Colon_chsterol + Colon_lnlccoa => Colon_coa + Colon_HC02024 in the endoplasmic reticulum. Colon_r1168, encoded by SOAT1 or SOAT2.
- Colon_h2o + Colon_HC02024 => Colon_h + Colon_chsterol + Colon_lnlc in the endoplasmic reticulum. Colon_r1179, encoded by LIPA or CEL.
- Colon_chsterol + Colon_lnlncgcoa => Colon_coa + Colon_HC02025 in the endoplasmic reticulum. Colon_r1169, encoded by SOAT1 or SOAT2.
- Colon_h2o + Colon_HC02025 => Colon_h + Colon_chsterol + Colon_lnlnca in the endoplasmic reticulum. Colon_r1181, encoded by LIPA or CEL.
- Colon_chsterol + Colon_lnlncgcoa => Colon_coa + Colon_HC02026 in the endoplasmic reticulum. Colon_r1170, encoded by SOAT1 or SOAT2.
- Colon_h2o + Colon_HC02026 => Colon_h + Colon_chsterol + Colon_lnlncg in the endoplasmic reticulum. Colon_r1182, encoded by LIPA or CEL.
- Colon_chsterol + Colon_arachdcoa => Colon_coa + Colon_HC02027 in the endoplasmic reticulum. Colon_r1171, encoded by SOAT1 or SOAT2.
- Colon_h2o + Colon_HC02027 => Colon_arachd + Colon_h + Colon_chsterol in the endoplasmic reticulum. Colon_r1183, encoded by LIPA or CEL.
- Colon_o2 + Colon_arachd + Colon_h + Colon_nadph => Colon_h2o + Colon_nadp + Colon_wharachd in the endoplasmic reticulum. Colon_P4504F121r, encoded by CYP4F12.
- Colon_h2o + Colon_ppi => Colon_h + 2 Colon_pi in the endoplasmic reticulum. Colon_PPAer, encoded by G6PC1 or G6PC3 or G6PC2.
- Colon_h + Colon_nadph + Colon_cortsn <=> Colon_nadp + Colon_crtsl in the endoplasmic reticulum. Colon_HSD11B1r, encoded by HSD11B1 or HSD11B1.
- Colon_h + Colon_nadh + Colon_cortsn <=> Colon_nad + Colon_crtsl in the endoplasmic reticulum. Colon_HSD11B2r, encoded by HSD11B2.
- Colon_4mzym_int1 + Colon_nad => Colon_h + Colon_co2 + Colon_4mzym_int2 + Colon_nadh in the endoplasmic reticulum. Colon_C3STDH1r, encoded by NSDHL.
- Colon_o2 + Colon_4mzym_int2 + Colon_nad => Colon_h + Colon_co2 + Colon_nadh + Colon_zym_int2 in the endoplasmic reticulum. Colon_C4STMO2r, encoded by MSMO1 or NSDHL.
- Colon_h + Colon_nadh + Colon_andrstndn => Colon_nad + Colon_tststerone in the endoplasmic reticulum. Colon_HSD17B2r, encoded by HSD17B2.
- Colon_h + Colon_nadh + Colon_andrstandn <=> Colon_andrstrn + Colon_nad in the endoplasmic reticulum. Colon_HSD3A1r, encoded by AKR1C4.
- 1.5 Colon_o2 + Colon_andrstrn + Colon_h + Colon_nadph => 2 Colon_h2o + Colon_nadp + Colon_eandrstrn in the endoplasmic reticulum. Colon_HSD17B9r, encoded by HSD17B7.
- Colon_h + Colon_nadph + Colon_eandrstrn => Colon_h2o + Colon_nadp + Colon_andrstandn in the endoplasmic reticulum. Colon_HSD3B3r, encoded by HSD3B2.
- Colon_h2o + Colon_sph1p => Colon_pi + Colon_sphgn in the endoplasmic reticulum. Colon_SBPP1er, encoded by SGPP1.
- Colon_h2o + Colon_sphs1p => Colon_pi + Colon_sphings in the endoplasmic reticulum. Colon_SBPP3er, encoded by SGPP1.
- Colon_h2o + Colon_sphs1p => Colon_h + Colon_ethamp + Colon_hdca in the endoplasmic reticulum. Colon_SGPL12r, encoded by SGPL1.
- Colon_h + Colon_nadph + Colon_estrone => Colon_nadp + Colon_estradiol in the endoplasmic reticulum. Colon_HSD17B7r, encoded by HSD17B7.
- Colon_nadp + Colon_xol7a => Colon_h + Colon_nadph + Colon_xol7aone in the endoplasmic reticulum. Colon_HSD3B7P, encoded by HSD3B7.
- Colon_h + Colon_nadh + Colon_estrone => Colon_nad + Colon_estradiol in the endoplasmic reticulum. Colon_HSD17B8r, encoded by HSD17B2.
- Colon_nad + Colon_xol7a <=> Colon_h + Colon_nadh + Colon_xol7aone in the endoplasmic reticulum. Colon_RE1796R, encoded by HSD3B1 or HSD3B2.
- Colon_o2 + Colon_h + Colon_nadph + Colon_chlstol => 2 Colon_h2o + Colon_nadp + Colon_ddsmsterol in the endoplasmic reticulum. Colon_LSTO1r, encoded by SC5D.
- Colon_h2o + Colon_dheas => Colon_h + Colon_dhea + Colon_so4 in the endoplasmic reticulum. Colon_STS1r, encoded by STS.
- Colon_nad + Colon_dhea => Colon_h + Colon_nadh + Colon_M01075 in the endoplasmic reticulum. Colon_HMR_1968, encoded by HSD3B1 or HSD3B2.
- Colon_h + Colon_nad + Colon_M01075 => Colon_nadh + Colon_andrstndn in the endoplasmic reticulum. Colon_HMR_1971, encoded by HSD3B1 or HSD3B2.
- Colon_h + Colon_nadph + Colon_andrstndn => Colon_nadp + Colon_andrstandn in the endoplasmic reticulum. Colon_SR5AR2r, encoded by SRD5A1 or SRD5A2.
- Colon_h + Colon_nadph + Colon_HC01118 <=> Colon_nadp + Colon_ppi + Colon_sql in the endoplasmic reticulum. Colon_r0575, encoded by FDFT1.
- Colon_nadp + Colon_xol25oh <=> Colon_h + Colon_nadph + Colon_xol7aone in the endoplasmic reticulum. Colon_r0672, encoded by HSD3B7.
- Colon_o2 + Colon_h + Colon_nadph + Colon_xol24oh => Colon_h2o + Colon_nadp + Colon_xoltri24 in the endoplasmic reticulum. Colon_P45039A1r, encoded by CYP39A1.
- Colon_h + Colon_glcur <=> Colon_h2o + Colon_glac in the endoplasmic reticulum. Colon_UROLACer, no gene assigned.
- 2 Colon_h2o + Colon_HC02110 => 6 Colon_h + Colon_co2 + Colon_zymst in the endoplasmic reticulum. Colon_r1146, no gene assigned.
- Colon_o2 + Colon_h + Colon_nadph + Colon_xol27oh => Colon_h2o + Colon_nadp + Colon_xoltri27 in the endoplasmic reticulum. Colon_P4507B12r, encoded by CYP7B1.
- Colon_h2o + Colon_chsterols <=> Colon_h + Colon_chsterol + Colon_so4 in the endoplasmic reticulum. Colon_RE1100R, encoded by STS.
- Colon_o2 + Colon_h + Colon_nadh + Colon_xol7aone => Colon_h2o + Colon_nad + Colon_xoldiolone in the endoplasmic reticulum. Colon_P4508B13r, encoded by CYP8B1.
- Colon_h2o + Colon_nadp + Colon_cholate => Colon_o2 + Colon_h + Colon_nadph + Colon_dchac in the endoplasmic reticulum. Colon_RE2112R, encoded by CYP7A1.
- Colon_udpglcur + Colon_dchac => Colon_udp + Colon_dca24g in the endoplasmic reticulum. Colon_DCA24GSr, encoded by UGT2B7 or UGT2A1.
- Colon_udpglcur + Colon_dchac => Colon_udp + Colon_dca3g in the endoplasmic reticulum. Colon_DCA3GSr, encoded by UGT2B7 or UGT2A1.
- 2 Colon_o2 + Colon_arachd + Colon_h + Colon_nadph => Colon_h2o + Colon_nadp + Colon_prostgh2 in the endoplasmic reticulum. Colon_PGSr, encoded by PTGS2 or PTGS1.
- Colon_h2o + Colon_nad + Colon_CE2053 <=> 2 Colon_h + Colon_nadh + Colon_leuktrB4wcooh in the endoplasmic reticulum. Colon_RE3012R, encoded by ALDH3A2 or ALDH3A1.
- Colon_o2 + Colon_h + Colon_nadph + Colon_sql => Colon_h2o + Colon_nadp + Colon_Ssq23epx in the endoplasmic reticulum. Colon_SQLEr, encoded by SQLE.
- Colon_Ssq23epx => Colon_lanost in the endoplasmic reticulum. Colon_LNSTLSr, encoded by LSS.
- 3 Colon_o2 + 2 Colon_h + 3 Colon_nadph + Colon_lanost => 4 Colon_h2o + 3 Colon_nadp + Colon_44mctr + Colon_for in the endoplasmic reticulum. Colon_r0781, encoded by CYP51A1.
- Colon_h2o + Colon_h + Colon_leuktrB4wcooh <=> Colon_CE3554 in the endoplasmic reticulum. Colon_RE3016R, no gene assigned.
- Colon_h2o + Colon_pail_hs <=> Colon_h + Colon_pa_hs + Colon_inost in the endoplasmic reticulum. Colon_RE3273R, encoded by PLD1.
- Colon_h + Colon_nadph + 2 Colon_frdp => Colon_nadp + 2 Colon_ppi + Colon_sql in the endoplasmic reticulum. Colon_SQLSr, encoded by FDFT1.
- Colon_nadp + Colon_lthstrl <=> Colon_h + Colon_nadph + Colon_chlstol in the endoplasmic reticulum. Colon_r0783, encoded by DHCR24.
- Colon_fadh2 + Colon_chlstol => Colon_fad + Colon_lthstrl in the endoplasmic reticulum. Colon_DHCR242r, encoded by DHCR24 or CYP7A1.
- 3 Colon_h + Colon_nadp + Colon_4mzym_int2 <=> Colon_nadph + Colon_HC02110 in the endoplasmic reticulum. Colon_r1135, encoded by HSD17B7.
- Colon_h + Colon_nadph + Colon_zymst => Colon_nadp + Colon_zymstnl in the endoplasmic reticulum. Colon_r1380, encoded by DHCR24.
- Colon_zymstnl => Colon_lthstrl in the endoplasmic reticulum. Colon_EBP2r, encoded by EBP.
- Colon_o2 + Colon_h + Colon_nadph + Colon_leuktrB4woh => Colon_h2o + Colon_nadp + Colon_CE2056 in the endoplasmic reticulum. Colon_RE3014R, encoded by CYP4F2 or CYP4F3 or CYP4F22.
- Colon_o2 + Colon_h + Colon_nadph + Colon_CE2056 => Colon_h2o + Colon_nadp + Colon_CE3554 in the endoplasmic reticulum. Colon_RE3015R, encoded by CYP4F2 or CYP4F3 or CYP4F22.
- Colon_h2o + Colon_crm_hs => Colon_sphings + Colon_Rtotal in the endoplasmic reticulum. Colon_ACER11r, encoded by ACER1 or ACER3.
- Colon_h2o + Colon_coke => Colon_h + Colon_bz + Colon_egme in the endoplasmic reticulum. Colon_COKECBESr, encoded by CES2.
- Colon_atp + 8 Colon_h + Colon_coa + Colon_strdnc => Colon_amp + Colon_ppi + Colon_stcoa in the endoplasmic reticulum. Colon_r1253, encoded by ACSL4 or ACSL3 or ACSBG2 or SLC27A2 or ACSL1 or ACSL6 or ACSL5.
- 2 Colon_frdp <=> Colon_ppi + Colon_HC01118 in the endoplasmic reticulum. Colon_r0170, encoded by FDFT1.
- Colon_coa + Colon_stcrn <=> Colon_crn + Colon_stcoa in the endoplasmic reticulum. Colon_HMR_2819, encoded by CRAT.
- Colon_accoa + Colon_crn <=> Colon_coa + Colon_acrn in the endoplasmic reticulum. Colon_CSNATer, encoded by CRAT.
- Colon_atp + Colon_coa + Colon_dhcholestanate => Colon_dhcholestancoa + Colon_amp + Colon_ppi in the endoplasmic reticulum. Colon_VLCS2r, encoded by SLC27A2 or SLC27A5.
- Colon_atp + Colon_coa + Colon_thcholstoic => Colon_cholcoar + Colon_amp + Colon_ppi in the endoplasmic reticulum. Colon_VLCSr, encoded by SLC27A2.
- Colon_atp + Colon_coa + Colon_hdca => Colon_amp + Colon_ppi + Colon_pmtcoa in the endoplasmic reticulum. Colon_r0311, encoded by ACSL4 or ACSL3 or ACSBG2 or SLC27A2 or ACSL1 or ACSL6 or ACSL5.
- Colon_crn + Colon_pmtcoa <=> Colon_coa + Colon_pmtcrn in the endoplasmic reticulum. Colon_r0434, encoded by CPT1A and CPT2.
- Colon_crn + Colon_arachdcoa <=> Colon_coa + Colon_arachdcrn in the endoplasmic reticulum. Colon_r0441, encoded by CPT1A and CPT2.
- Colon_atp + Colon_coa + Colon_C02528 => Colon_amp + Colon_ppi + Colon_dcholcoa in the endoplasmic reticulum. Colon_r0650, encoded by SLC27A5 or SLC27A2.
- Colon_atp + Colon_coa + Colon_hdcea => Colon_amp + Colon_ppi + Colon_hdd2coa in the endoplasmic reticulum. Colon_r1251, encoded by ACSL4 or ACSL3 or ACSBG2 or SLC27A2 or ACSL1 or ACSL6 or ACSL5.
- Colon_atp + Colon_coa + Colon_ocdcea => Colon_amp + Colon_ppi + Colon_odecoa in the endoplasmic reticulum. Colon_r1255, encoded by ACSL4 or ACSL3 or ACSBG2 or SLC27A2 or ACSL1 or ACSL6 or ACSL5.
- Colon_atp + Colon_coa + Colon_lnlc => Colon_amp + Colon_ppi + Colon_lnlccoa in the endoplasmic reticulum. Colon_r1257, encoded by ACSL4 or ACSL3 or ACSBG2 or SLC27A2 or ACSL1 or ACSL6 or ACSL5.
- Colon_crn + Colon_lnlccoa => Colon_coa + Colon_lnlccrn in the endoplasmic reticulum. Colon_r0438, encoded by CPT1A and CPT2.
- Colon_atp + Colon_coa + Colon_lnlnca => Colon_amp + Colon_ppi + Colon_lnlncgcoa in the endoplasmic reticulum. Colon_r1259, encoded by ACSL4 or ACSL3 or ACSBG2 or SLC27A2 or ACSL1 or ACSL6 or ACSL5.
- Colon_coa + Colon_lnlncgcrn <=> Colon_crn + Colon_lnlncgcoa in the endoplasmic reticulum. Colon_HMR_2886, encoded by CRAT.
- Colon_crn + Colon_tmndnccoa <=> Colon_coa + Colon_tmndnccrn in the endoplasmic reticulum. Colon_HMR_2866, encoded by CRAT.
- Colon_atp + Colon_coa + Colon_lnlncg => Colon_amp + Colon_ppi + Colon_lnlncgcoa in the endoplasmic reticulum. Colon_r1260, encoded by ACSL4 or ACSL3 or ACSBG2 or SLC27A2 or ACSL1 or ACSL6 or ACSL5.
- Colon_arachd + Colon_atp + Colon_coa => Colon_amp + Colon_ppi + Colon_arachdcoa in the endoplasmic reticulum. Colon_r1262, encoded by ACSL4 or ACSL3 or ACSBG2 or SLC27A2 or ACSL1 or ACSL6 or ACSL5.
- Colon_atp + Colon_coa + Colon_tmndnc => Colon_amp + Colon_ppi + Colon_tmndnccoa in the endoplasmic reticulum. Colon_RE3132R, encoded by SLC27A2 or ACSL4 or ACSL3 or ACSL1 or ACSL5 or ACSL6.
- Colon_atp + Colon_coa + Colon_hexdiac => Colon_amp + Colon_ppi + Colon_hexdicoa in the endoplasmic reticulum. Colon_FAOXC16DCr, encoded by ACSL5.
- Colon_coa + Colon_dlnlcgcrn <=> Colon_crn + Colon_dlnlcgcoa in the endoplasmic reticulum. Colon_HMR_2890, encoded by CRAT.
- Colon_crn + Colon_hdcoa => Colon_coa + Colon_hdcecrn in the endoplasmic reticulum. Colon_r0444, encoded by CPT1A and CPT2.
- Colon_atp + Colon_coa + Colon_hdcea => Colon_amp + Colon_ppi + Colon_hdcoa in the endoplasmic reticulum. Colon_r1487, encoded by ACSL4 or ACSL3 or ACSBG2 or SLC27A2 or ACSL1 or ACSL6 or ACSL5.
- Colon_nad + Colon_xol27oh <=> Colon_h + Colon_nadh + Colon_xol7aone in the endoplasmic reticulum. Colon_RE2814R, no gene assigned.
- Colon_nad + Colon_leuktrB4woh <=> Colon_h + Colon_nadh + Colon_CE2053 in the endoplasmic reticulum. Colon_RE3011R, no gene assigned.
- Colon_h + Colon_nadph + Colon_dsmsterol => Colon_nadp + Colon_chsterol in the endoplasmic reticulum. Colon_DSREDUCr, encoded by DHCR24.
- 2 Colon_h + Colon_HC02217 => Colon_h2o + Colon_prostgh2 in the endoplasmic reticulum. Colon_HMR_1307, encoded by PTGS2 or PTGS1.
- Colon_prostgh2 <=> Colon_prostge2 in the endoplasmic reticulum. Colon_PGESr, encoded by PTGES2 or PTGES2 or PTGES or PTGES2 or PTGES or PTGES2.
- Colon_prostgh2 <=> Colon_prostgi2 in the endoplasmic reticulum. Colon_PGISr, encoded by PTGIS.
- Colon_prostgh2 => Colon_txa2 in the endoplasmic reticulum. Colon_TXASr, encoded by TBXAS1.
- Colon_h + Colon_udpglcur => Colon_co2 + Colon_udpxyl in the endoplasmic reticulum. Colon_HMR_4124, encoded by UXS1.
- Colon_udpxyl + Colon_Ser_Gly_Ala_X_Gly => Colon_h + Colon_udp + Colon_xser in the endoplasmic reticulum. Colon_XYLTer, encoded by XYLT1 or XYLT2.
- Colon_h + Colon_nadh + Colon_eandrstrn => Colon_h2o + Colon_nad + Colon_andrstandn in the endoplasmic reticulum. Colon_HSD3B2r, encoded by HSD3B2.
- Colon_o2 + Colon_h + Colon_nadph + Colon_ebastine => Colon_h2o + Colon_nadp + Colon_ebastineoh in the endoplasmic reticulum. Colon_P4504F123r, encoded by CYP4F12.
- 3 Colon_o2 + 2 Colon_h + 3 Colon_nadph + Colon_docosac => 4 Colon_h2o + 3 Colon_nadp + Colon_docosdiac in the endoplasmic reticulum. Colon_FAOXC22C22DCHYr, encoded by CYP4F2 and CYP4F3.
- Colon_o2 + Colon_h + Colon_nadph + Colon_dca => Colon_h2o + Colon_nadp + Colon_omhdecacid in the endoplasmic reticulum. Colon_FAOXMC10OHMC10r, encoded by CYP4F2 and CYP4F3.
- Colon_o2 + Colon_nadph + Colon_hdca => Colon_h2o + Colon_nadp + Colon_whhdca in the endoplasmic reticulum. Colon_FAOXC16OHC16r, encoded by CYP4F2 and CYP4F3.
- Colon_o2 + Colon_nadph + Colon_docosac => Colon_h2o + Colon_nadp + Colon_omhdocosac in the endoplasmic reticulum. Colon_FAOXC22OHC22r, encoded by CYP4F2 and CYP4F3.
- 2 Colon_o2 + Colon_arachd => Colon_HC02217 in the endoplasmic reticulum. Colon_HMR_1305, encoded by PTGS2 or PTGS1.
- Colon_zymst + Colon_fadh2 => Colon_fad + Colon_zymstnl in the endoplasmic reticulum. Colon_DHCR241r, encoded by DHCR24.
- Colon_zymst => Colon_chlstol in the endoplasmic reticulum. Colon_EBP1r, encoded by EBP.
- Colon_bilirub + 2 Colon_udpglcur => Colon_bildglcur + 2 Colon_udp in the endoplasmic reticulum. Colon_UGT1A2r, encoded by UGT1A10 or UGT1A8 or UGT1A6 or UGT1A5 or UGT1A9 or UGT1A1 or UGT1A3 or UGT1A7 or UGT1A4.
- Colon_thbpt4acam <=> Colon_h2o + Colon_CE2705 in the nucleus. Colon_RE0830N, encoded by PCBD1 or PCBD2.
- Colon_CE5236 <=> Colon_CE2705 in the nucleus. Colon_RE2660N, encoded by PCBD1 or PCBD2.
- Colon_h2o + Colon_h + Colon_dcyt => Colon_nh4 + Colon_duri in the nucleus. Colon_DCYTDn, encoded by AICDA.
- Colon_35cgmp + Colon_h2o => Colon_h + Colon_gmp in the nucleus. Colon_PDE4n, encoded by PDE9A.
- 2 Colon_h + 2 Colon_o2s => Colon_h2o2 + Colon_o2 in the nucleus. Colon_SPODMn, encoded by SOD1.
- Colon_h2o + Colon_pail345p_hs => Colon_pail45p_hs + Colon_pi in the nucleus. Colon_PI345P3Pn, encoded by PTEN.
- Colon_atp + Colon_pail45p_hs => Colon_h + Colon_adp + Colon_pail345p_hs in the nucleus. Colon_PI45P3Kn, no gene assigned.
- Colon_h2o + Colon_pail45p_hs <=> Colon_pi + Colon_pail5p_hs in the nucleus. Colon_RE1447N, no gene assigned.
- Colon_h2o + Colon_pail5p_hs <=> Colon_pail_hs + Colon_pi in the nucleus. Colon_RE1448N, no gene assigned.
- Colon_h2o + Colon_pail4p_hs <=> Colon_pail_hs + Colon_pi in the nucleus. Colon_RE3272N, no gene assigned.
- Colon_thbpt4acam <=> Colon_h2o + Colon_CE5236 in the nucleus. Colon_RE1709N, encoded by PCBD1 or PCBD2.
- Colon_h2o + Colon_sphmyln_hs => Colon_h + Colon_crm_hs + Colon_cholp in the nucleus. Colon_SPMD3n, encoded by SMPD3.
- Colon_crm_hs + Colon_pchol_hs => Colon_dag_hs + Colon_sphmyln_hs in the nucleus. Colon_SMSn, no gene assigned.
- Colon_CE5166 <=> Colon_cholcoar in the mitochondrion. Colon_RE2624M, encoded by AMACR.
- Colon_crm_hs + Colon_udpgal => Colon_h + Colon_udp + Colon_galside_hs in the endoplasmic reticulum. Colon_RE2677R, encoded by UGT8 or B4GALT6.
- Colon_h2o + Colon_xolest183_hs => Colon_h + Colon_chsterol + Colon_lnlncg in the compartment l. Colon_XOLEST183CEH, encoded by LIPA or CEL.
- Colon_prostgi2 <=> Colon_15kprostgf2 in the cytosol. Colon_PROSTGI2c, no gene assigned.
- Colon_nad + Colon_prostgf2 <=> Colon_h + Colon_nadh + Colon_15kprostgf2 in the cytosol. Colon_15KPROSTGF2c, encoded by HPGD.
- Colon_nad + Colon_2hb <=> Colon_h + Colon_nadh + Colon_2obut in the cytosol. Colon_2HBO, encoded by LDHAL6B or LDHC or UEVLD or (LDHB and LDHA) or LDHA or LDHAL6A or LDHB or LDHC.
- Colon_h + Colon_nadh + Colon_34dhmald <=> Colon_nad + Colon_34dhoxpeg in the cytosol. Colon_34DHOXPEGOX, encoded by ADH6 or ADH4 or (ADH1B and ADH1A) or ADH7 or (ADH1C and ADH1A) or ADH5 or ADHFE1 or (ADH1B and ADH1C).
- Colon_h2o + Colon_nad + Colon_3mox4hpac <=> 2 Colon_h + Colon_nadh + Colon_homoval in the cytosol. Colon_3M4HDXPAC, encoded by ALDH3A1 or ALDH3B1 or ALDH3B2 or ALDH1A3.
- Colon_h2o + Colon_nadp + Colon_34dhpac <=> 2 Colon_h + Colon_nadph + Colon_34dhpha in the cytosol. Colon_34DHPLACOX_NADP_, encoded by ALDH3B2 or ALDH3B1 or ALDH3A1.
- Colon_34dhpha + Colon_amet => Colon_h + Colon_ahcys + Colon_homoval in the cytosol. Colon_34DHPHAMT, encoded by COMT or COMT.
- Colon_amet + Colon_gudac <=> Colon_h + Colon_ahcys + Colon_creat in the cytosol. Colon_GACMTRc, encoded by GAMT or GAMT.
- Colon_amet + Colon_ethamp <=> Colon_h + Colon_ahcys + Colon_HC00718 in the cytosol. Colon_r0480, no gene assigned.
- Colon_amet + Colon_HC00718 <=> 2 Colon_h + Colon_ahcys + Colon_HC01842 in the cytosol. Colon_r0788, no gene assigned.
- Colon_amet + Colon_HC01842 <=> Colon_ahcys + Colon_cholp in the cytosol. Colon_r0789, no gene assigned.
- Colon_h2o + Colon_ahcys <=> Colon_adn + Colon_hcys_L in the cytosol. Colon_AHC, no gene assigned.
- Colon_pi + Colon_adn <=> Colon_ade + Colon_r1p in the cytosol. Colon_PUNP1, encoded by PNP.
- Colon_ade + Colon_prpp => Colon_amp + Colon_ppi in the cytosol. Colon_ADPT, encoded by APRT.
- Colon_h2o + Colon_h + Colon_amp => Colon_nh4 + Colon_imp in the cytosol. Colon_AMPDA, encoded by AMPD2 or AMPD1 or AMPD2 or AMPD3 or AMPD2.
- Colon_nh4 + Colon_nadp + Colon_imp <=> 2 Colon_h + Colon_nadph + Colon_gmp in the cytosol. Colon_r0276, encoded by GMPR2 or GMPR.
- Colon_atp + Colon_gmp <=> Colon_adp + Colon_gdp in the cytosol. Colon_GK1, encoded by GUK1.
- Colon_atp + Colon_didp <=> Colon_adp + Colon_ditp in the cytosol. Colon_NDPK10, encoded by (NME3) or (NME2 and NME1) or (NME6) or (NME7) or (NME7) or (NME2 and NME1).
- Colon_h2o + Colon_adp => Colon_h + Colon_pi + Colon_amp in the cytosol. Colon_r0028, encoded by ENTPD1 or ENTPD3 or ENTPD8.
- Colon_h2o + Colon_dnad <=> 2 Colon_h + Colon_amp + Colon_nicrnt in the cytosol. Colon_r0584, encoded by (ENPP3 and NUDT12) or (ENPP1 and NUDT12).
- Colon_h2o + Colon_dpcoa <=> 2 Colon_h + Colon_amp + Colon_pan4p in the cytosol. Colon_r0591, encoded by ENPP3 or ENPP1.
- Colon_atp + Colon_amp <=> 2 Colon_adp in the cytosol. Colon_ADK1, encoded by AK4 or AK4 or AK2 or AK2 or AK2 or AK4.
- Colon_atp + Colon_dgmp <=> Colon_adp + Colon_dgdp in the cytosol. Colon_DGK1, encoded by GUK1.
- Colon_atp + Colon_gdp <=> Colon_adp + Colon_gtp in the cytosol. Colon_NDPK1, encoded by (NME3) or (NME2 and NME1) or (NME6) or (NME7) or (NME7) or (NME2 and NME1).
- Colon_atp + Colon_udp <=> Colon_adp + Colon_utp in the cytosol. Colon_NDPK2, encoded by (NME2 and NME1) or (NME1 and NME2).
- Colon_atp + Colon_cdp <=> Colon_adp + Colon_ctp in the cytosol. Colon_NDPK3, encoded by NME4 or NME6.
- Colon_atp + Colon_dtdp <=> Colon_adp + Colon_dttp in the cytosol. Colon_NDPK4, encoded by NME4.
- Colon_atp + Colon_dgdp <=> Colon_adp + Colon_dgtp in the cytosol. Colon_NDPK5, encoded by NME4 or NME6.
- Colon_atp + Colon_dudp <=> Colon_adp + Colon_dutp in the cytosol. Colon_NDPK6, encoded by NME4 or NME6.
- Colon_atp + Colon_dcdp <=> Colon_adp + Colon_dctp in the cytosol. Colon_NDPK7, encoded by NME4.
- Colon_atp + Colon_dadp <=> Colon_adp + Colon_datp in the cytosol. Colon_NDPK8, encoded by NME4 or NME6.
- Colon_atp + Colon_idp <=> Colon_adp + Colon_itp in the cytosol. Colon_NDPK9, encoded by (NME2 and NME1) or (NME1 and NME2).
- Colon_atp + Colon_3pg <=> Colon_adp + Colon_13dpg in the cytosol. Colon_PGK, encoded by PGK1 or MIA3 or PGK2.
- Colon_13dpg <=> Colon_h + Colon_23dpg in the cytosol. Colon_DPGM, encoded by BPGM or PGAM1 or PGAM2 or PGAM2 or BPGM.
- Colon_h2o + Colon_23dpg => Colon_pi + Colon_3pg in the cytosol. Colon_DPGase, encoded by BPGM or PGAM1 or PGAM2 or PGAM2 or BPGM.
- Colon_nad + Colon_3pg => Colon_h + Colon_nadh + Colon_3php in the cytosol. Colon_PGCD, encoded by PHGDH.
- Colon_glu_L + Colon_3php => Colon_akg + Colon_pser_L in the cytosol. Colon_PSERT, encoded by PSAT1 or PSAT1.
- Colon_h + Colon_akg + Colon_3sala => Colon_glu_L + Colon_3snpyr in the cytosol. Colon_3SALATAi, encoded by GOT1.
- Colon_h2o + Colon_3snpyr => Colon_h + Colon_pyr + Colon_so3 in the cytosol. Colon_3SPYRSP, no gene assigned.
- Colon_h2o + Colon_nadp + Colon_34dhmald <=> 2 Colon_h + Colon_nadph + Colon_34dhoxmand in the cytosol. Colon_34DHXMANDACOX_NADP_, encoded by ALDH3B1 or ALDH3B2.
- Colon_amet + Colon_34dhoxmand <=> Colon_h + Colon_ahcys + Colon_3mox4hoxm in the cytosol. Colon_HMR_6755, encoded by COMT or LRTOMT.
- Colon_h2o + Colon_nadp + Colon_3m4hpga <=> 2 Colon_h + Colon_nadph + Colon_3mox4hoxm in the cytosol. Colon_3MOX4HOXPGALDOX_NADP_, encoded by ALDH3B2 or ALDH1A3 or ALDH3B1 or ALDH3A1.
- Colon_h + Colon_nadph + Colon_3dsphgn => Colon_nadp + Colon_sphgn in the cytosol. Colon_3DSPHR, encoded by KDSR.
- Colon_h2o + Colon_nadp + Colon_4hoxpacd <=> 2 Colon_h + Colon_nadph + Colon_4hphac in the cytosol. Colon_4HOXPACDOX_NADP_, encoded by ALDH3B2 or ALDH1A3 or ALDH3B1 or ALDH3A1.
- Colon_h + Colon_34dhphe => Colon_co2 + Colon_dopa in the cytosol. Colon_3HLYTCL, encoded by DDC.
- Colon_co2 + Colon_air <=> Colon_h + Colon_5aizc in the cytosol. Colon_AIRCr, encoded by PAICS.
- Colon_atp + Colon_asp_L + Colon_5aizc => Colon_h + Colon_adp + Colon_pi + Colon_25aics in the cytosol. Colon_PRASCS, encoded by PAICS.
- Colon_25aics => Colon_fum + Colon_aicar in the cytosol. Colon_ADSL2, encoded by ADSL or ADSL.
- Colon_10fthf + Colon_aicar <=> Colon_thf + Colon_fprica in the cytosol. Colon_AICART, encoded by ATIC.
- Colon_h2o + Colon_imp <=> Colon_fprica in the cytosol. Colon_IMPC, encoded by ATIC.
- Colon_10fthf + Colon_gar <=> Colon_h + Colon_thf + Colon_fgam in the cytosol. Colon_GARFT, encoded by GART or GART.
- Colon_h2o + Colon_atp + Colon_gln_L + Colon_fgam => Colon_h + Colon_adp + Colon_pi + Colon_glu_L + Colon_fpram in the cytosol. Colon_PRFGS, encoded by PFAS.
- Colon_adp + Colon_trdrd => Colon_h2o + Colon_dadp + Colon_trdox in the cytosol. Colon_RNDR1, encoded by (RRM1 and RRM2) or RRM2B.
- Colon_damp + Colon_datp <=> 2 Colon_dadp in the cytosol. Colon_ADKd, encoded by AK5 or AK5.
- Colon_datp + Colon_dcmp <=> Colon_dadp + Colon_dcdp in the cytosol. Colon_CYTK13, encoded by CMPK1.
- Colon_datp + Colon_cmp <=> Colon_dadp + Colon_cdp in the cytosol. Colon_CYTK8, encoded by CMPK1.
- Colon_cmp + Colon_dgtp <=> Colon_cdp + Colon_dgdp in the cytosol. Colon_CYTK10, encoded by CMPK1.
- Colon_ctp + Colon_dcmp <=> Colon_cdp + Colon_dcdp in the cytosol. Colon_CYTK5, encoded by CMPK1.
- Colon_cmp + Colon_ctp <=> 2 Colon_cdp in the cytosol. Colon_CYTK6, encoded by CMPK1.
- Colon_cmp + Colon_utp <=> Colon_udp + Colon_cdp in the cytosol. Colon_CYTK7, encoded by CMPK1.
- Colon_cmp + Colon_dctp <=> Colon_cdp + Colon_dcdp in the cytosol. Colon_CYTK9, encoded by CMPK1.
- Colon_ctp + Colon_ump <=> Colon_udp + Colon_cdp in the cytosol. Colon_UMPK2, encoded by CMPK1.
- Colon_h + Colon_pep + Colon_cdp => Colon_pyr + Colon_ctp in the cytosol. Colon_r0153, encoded by PKLR.